One subsystem of TRUNC_100 (petemeng/metagenomics-best-practices), a genome-scale metabolic model of an organism or community that the file does not name: 3 reactions and 1 gene.

1. vanillin:NAD oxidoreductase, EC 1.2.1.67
   H2O + NAD + Vanillin -> 2 H+ + NADH + Vanillate  (cytosol)
   Genes: TRUNC_100__k141_48685_4

2. G6PDH1, EC 1.2.1.67
   NAD + D-glucose-6-phosphate -> H+ + NADH + 6-phospho-D-glucono-1-5-lactone  (cytosol)
   Genes: TRUNC_100__k141_48685_4

3. Vanillin: NAD oxidoreductase (34dhbald), EC 1.2.1.67
   H2O + NAD + Protocatechualdehyde <-> H+ + NADH + Protocatechuate  (cytosol)
   Genes: TRUNC_100__k141_48685_4

Subsystem: vanillin and vanillate degradation II